28035.9 (emmamglass/PATHGENN): Valine, leucine and isoleucine degradation
Organism: Staphylococcus lugdunensis
13 reactions and 10 genes.
The model file names no subsystems; reactions are grouped by the subsystem or pathway that their identifiers have in BiGG, VMH, KEGG or MetaCyc, so a group may be only a fragment of its pathway.
The model names genes by KEGG entries, such as slg:SLGD_01007. These are probably homologs, not this organism's own genes.

reaction | equation | compartment | EC | gene rule | PMID
rxn32720_c: (S)-Methylmalonate semialdehyde:NAD+ oxidoreductase | 3-Oxo-2-methylpropanoate + H2O + NAD <-> Methylmalonate + NADH + 2 H+ | cytosol | 1.2.1.3 | slg:SLGD_01007 or slg:SLGD_00479 or slg:SLGD_00902 | -
rxn02949_c: (S)-3-Hydroxyisobutyryl-CoA hydro-lyase | Methacrylyl-CoA + H2O <-> (S)-3-Hydroxyisobutyryl-CoA | cytosol | 4.2.1.17 | dex:HWD60_13890 | -
rxn35541_c: Enoyl-Coa Hydratase, 3-Hydroxyisovaleryl-Coa Forming | Dimethylacryloyl-CoA + H2O <-> 3-Hydroxyisovaleryl-CoA | cytosol | 4.2.1.17 | dex:HWD60_13890 | -
rxn37861_c: Unsaturated Acyl-Coa Hydratase | 2-methyl-3-hydroxy-butyryl-CoA <-> Tiglyl-CoA + H2O | cytosol | 4.2.1.17 | dex:HWD60_13890 | -
rxn35544_c: 3-Hydroxy-2-methylpropanoate:NAD+ oxidoreductase | (2R)-3-hydroxy-2-methylpropanoate + NAD <-> (2S)-2-methyl-3-oxopropanoate + NADH + H+ | cytosol | 1.1.1.31, 1.1.1.35 | rhj:HZY79_16025 | -
rxn38055_c: Valine Transaminase | L-Valine + 2-Oxoglutarate <-> L-Glutamate + 3-Methyl-2-oxobutanoate | cytosol | 2.6.1.42, 2.6.1.6 | slg:SLGD_02332 | -
rxn38053_c: Isoleucine Transaminase | L-Isoleucine + 2-Oxoglutarate <-> L-Glutamate + 3MOP | cytosol | 2.6.1.42 | slg:SLGD_02332 | -
rxn38054_c: BRANCHED-CHAINAMINOTRANSFERLEU-RXN | L-Leucine + 2-Oxoglutarate <-> L-Glutamate + 4MOP | cytosol | 2.6.1.42, 2.6.1.6, 2.6.1.67 | slg:SLGD_02332 | -
rxn35554_c: 3-methyl-2-oxobutanoate dehydrogenase, 4-Methyl-2-oxopentanoate transforming | 4MOP + TPP + H+ <-> 3-Methyl-1-hydroxybutyl-TPP + CO2 | cytosol | 1.2.4.4 | slg:SLGD_01398 or sta:STHERM_c19760 or sln:SLUG_13960 | -
rxn35553_c: 3-methyl-2-oxobutanoate dehydrogenase, 3-Methyl-2-oxopentanoate transforming | 3MOP + TPP + H+ <-> 2-Methyl-1-hydroxybutyl-TPP + CO2 | cytosol | 1.2.4.4 | slg:SLGD_01398 or sta:STHERM_c19760 or sln:SLUG_13960 | -
rxn35549_c: 3-methyl-2-oxobutanoate dehydrogenase | TPP + H+ + 3-Methyl-2-oxobutanoate <-> CO2 + 2-Methyl-1-hydroxypropyl-TPP | cytosol | 1.2.4.4 | slg:SLGD_01398 or sta:STHERM_c19760 or sln:SLUG_13960 | -
rxn35551_c: 3-methyl-2-oxobutanoate dehydrogenase, 2-Methyl-1-hydroxypropyl-ThPP transforming | 2-Methyl-1-hydroxypropyl-TPP + Lipoamide <-> TPP + S-(2-Methylpropionyl)-dihydrolipoamide | cytosol | 1.2.4.4 | slg:SLGD_01398 or sta:STHERM_c19760 or sln:SLUG_13960 | -
rxn35538_c: Dihydrolipoyllysine-Residue (2-Methylpropanoyl)Transferase, Isobutyryl-Coa Forming | S-(2-Methylpropionyl)-dihydrolipoamide + CoA <-> Isobutyryl-CoA + Dihydrolipoamide | cytosol | 2.3.1.168 | slg:SLGD_01400 | -

Genes: slg:SLGD_01400, slg:SLGD_01007, slg:SLGD_00479, slg:SLGD_00902, dex:HWD60_13890, slg:SLGD_01398, sta:STHERM_c19760, sln:SLUG_13960, rhj:HZY79_16025, slg:SLGD_02332